2016_02_25_model (marichards/methanococcus): Thiamin Biosynthesis
Organism: an organism or community that the file does not name
6 reactions and 4 genes.

reaction | equation | compartment | EC | gene rule | PMID
ATP:4-amino-5-hydroxymethyl-2-methylpyrimidine 5-phosphotransferase | ATP + Toxopyrimidine <-> ADP + 4-Amino-5-phosphomethyl-2-methylpyrimidine | cytosol | 2.7.1.49 | mmp1639 | -
ATP:4-amino-2-methyl-5-phosphomethylpyrimidine phosphotransferase | ATP + 4-Amino-5-phosphomethyl-2-methylpyrimidine <-> ADP + 4-Amino-2-methyl-5-diphosphomethylpyrimidine | cytosol | 2.7.4.7 | mmp1639 | -
2-Methyl-4-amino-5-hydroxymethylpyrimidine-diphosphate:4-methyl-5- | H+ + 4-Amino-2-methyl-5-diphosphomethylpyrimidine + 4-Methyl-5--2-phosphoethyl-thiazole <-> PPi + Thiamine phosphate | cytosol | 2.5.1.3 | mmp1139 | -
ATP:thiamin-phosphate phosphotransferase | ATP + Thiamine phosphate <-> ADP + TPP | cytosol | 2.7.4.16 | mmp1124 | -
ATP:4-methyl-5-(2-hydroxyethyl)-thiazole 2-phosphotransferase | ATP + 4-Methyl-5--2-hydroxyethyl-thiazole <-> ADP + 4-Methyl-5--2-phosphoethyl-thiazole | cytosol | 2.7.1.50 | mmp1138 | -
ATP:thiamine phosphotransferase | ATP + Thiamin -> ADP + Thiamine phosphate | cytosol | 2.7.1.89 | - | -

Genes: mmp1639, mmp1139, mmp1124, mmp1138